# Cardiolipin Biosynthesis CL(a-13:0/i-19:0/a-25:0/a-15:0)[rac] (SMP0523955)

Organism: Mus musculus
Category: Metabolite Pathway / Metabolic

## Reactions among these elements
1. Dihydroxyacetone phosphate + NADH => Glycerol 3-phosphate + NAD; catalyst: Glycerol-3-phosphate dehydrogenase [NAD(+)], cytoplasmic (Gpd1)
2. Anteisotridecanoyl-CoA + Glycerol 3-phosphate => Coenzyme A + LysoPA(a-13:0/0:0); catalyst: Glycerol-3-phosphate acyltransferase
3. LysoPA(a-13:0/0:0) + Isononadecanoyl-CoA => PA(a-13:0/i-19:0) + Coenzyme A; catalyst: 1-Acyl-sn-glycerol-3-phosphate acyltransferase epsilon
4. Cytidine triphosphate + PA(a-13:0/i-19:0) => Pyrophosphate + CDP-DG(a-13:0/i-19:0); catalyst: Phosphatidate cytidylyltransferase 2
5. CDP-DG(a-13:0/i-19:0) + Glycerol 3-phosphate => PGP(a-13:0/i-19:0) + Cytidine monophosphate; catalyst: CDP-diacylglycerol--glycerol-3-phosphate 3-phosphatidyltransferase, mitochondrial

## Proteins
Glycerol-3-phosphate dehydrogenase [NAD(+)], cytoplasmic (Gpd1, P13707); Glycerol-3-phosphate dehydrogenase [NAD(+)], cytoplasmic (Gpd1, Q5DTS5); 1-Acyl-sn-glycerol-3-phosphate acyltransferase epsilon (Agpat5, Q9D1E8); 1-acyl-sn-glycerol-3-phosphate acyltransferase epsilon (Agpat5, Q8CGN6); Phosphatidate cytidylyltransferase 2 (Cds2, Q99L43); Phosphatidate cytidylyltransferase 2 (Cds2, Q6NSU1); CDP-diacylglycerol--glycerol-3-phosphate 3-phosphatidyltransferase, mitochondrial (Pgs1, Q8BHF7); CDP-diacylglycerol--glycerol-3-phosphate 3-phosphatidyltransferase, mitochondrial (Pgs1, Q8R4R7); Phosphatidylglycerophosphatase and protein-tyrosine phosphatase 1 (Ptpmt1, Q66GT5); Phosphatidylglycerophosphatase and protein-tyrosine phosphatase 1 (Ptpmt1, Q9D622); Glycerol-3-phosphate acyltransferase; Cardiolipin synthase

## Genes in the diagram
Gpam, Crls1

## Metabolites
Anteisotridecanoyl-CoA; CDP-DG(a-13:0/i-19:0); CDP-DG(a-25:0/a-15:0); Coenzyme A; Cytidine monophosphate; Cytidine triphosphate; Dihydroxyacetone phosphate; Glycerol 3-phosphate; Hydrogen Ion; Isononadecanoyl-CoA; LysoPA(a-13:0/0:0); NAD; NADH; PA(a-13:0/i-19:0); PG(16:0/16:0); PGP(a-13:0/i-19:0); Phosphate; Pyrophosphate; Water

## Summary
Cardiolipin (CL) is an important component of the inner mitochondrial membrane where it constitutes about 20% of the total lipid composition. It is essential for the optimal function of numerous enzymes that are involved in mitochondrial energy metabolism (Wikipedia). Cardiolipin biosynthesis occurs mainly in the mitochondria, but there also exists an alternative synthesis route for CDP-diacylglycerol that takes place in the endoplasmic reticulum. This second route may supplement this pathway. All membrane-localized enzymes are coloured dark green in the image. First, dihydroxyacetone phosphate (or glycerone phosphate) from glycolysis is used by the cytosolic enzyme glycerol-3-phosphate dehydrogenase [NAD(+)] to synthesize sn-glycerol 3-phosphate. Second, the mitochondrial outer membrane enzyme glycerol-3-phosphate acyltransferase esterifies an acyl-group to the sn-1 position of sn-glycerol 3-phosphate to form 1-acyl-sn-glycerol 3-phosphate (lysophosphatidic acid or LPA). Third, the enzyme 1-acyl-sn-glycerol-3-phosphate acyltransferase converts LPA into phosphatidic acid (PA or 1,2-diacyl-sn-glycerol 3-phosphate) by esterifying an acyl-group to the sn-2 position of the glycerol backbone. PA is then transferred to the inner mitochondrial membrane to continue cardiolipin synthesis. Fourth, magnesium-dependent phosphatidate cytidylyltransferase catalyzes the conversion of PA into CDP-diacylglycerol. Fifth, CDP-diacylglycerol--glycerol-3-phosphate 3-phosphatidyltransferase synthesizes phosphatidylglycerophosphate (PGP). Sixth, phosphatidylglycerophosphatase and protein-tyrosine phosphatase dephosphorylates PGP to form phosphatidylglycerol (PG). Last, cardiolipin synthase catalyzes the synthesis of cardiolipin by transferring a phosphatidyl group from a second CDP-diacylglycerol to PG. It requires a divalent metal cation cofactor.

## References
PMID 3027100, PMID 3755721, PMID 3015943, PMID 1721057, PMID 16682971, PMID 16141072